One subsystem of KBase model GCF_001908775.1, a genome-scale metabolic model of Xanthomonas hortorum pv. gardneri: 3 reactions and 6 genes.
The model file names no subsystems; reactions are grouped by the subsystem or pathway that their identifiers have in BiGG, VMH, KEGG or MetaCyc, so a group may be only a fragment of its pathway.

reaction | equation | compartment | EC | gene rule | PMID
ammonium-hydroxide:NADP+ oxidoreductase | 3 NADH + 5 H+ + Nitrite -> 2 H2O + 3 NAD + NH3 | cytosol | 1.6.6.-, 1.7.1.15, 1.7.1.4 | BI317_RS12600 and BI317_RS12605 and BI317_RS12610 | -
carbonate hydro-lyase (carbon-dioxide-forming) | H+ + H2CO3 <-> H2O + CO2 | cytosol | 4.2.1.1 | BI317_RS15175 and BI317_RS08570 and BI317_RS15325 | -
Nitrite reductase (NAD(P)H) | 3 NADPH + 5 H+ + Nitrite -> 2 H2O + 3 NADP + NH3 | cytosol | 1.7.1.4 | BI317_RS12610 or BI317_RS12605 | -

Genes: BI317_RS12600, BI317_RS12605, BI317_RS12610, BI317_RS15175, BI317_RS08570, BI317_RS15325

Subsystem: Nitrogen metabolism